Benzoate degradation in Desulfohalobium retbaense (strain DSM 5692)
Subsystem of Path2Models BMID000000140649, a genome-scale metabolic model of Desulfohalobium retbaense (strain DSM 5692). It holds 6 reactions and 5 genes.
The model assigns no subsystems; reactions are grouped by the KEGG pathway of their KEGG reaction, so a group may be only a fragment of its pathway. Arrows are two-way because the pipeline did not curate directions.

- H(+) + acetoacetyl-CoA(4-) + NADPH <=> (S)-3-hydroxybutanoyl-CoA(4-) + NADP(+) in the intracellular. (S)-3-Hydroxybutanoyl-CoA:NADP+ oxidoreductase (EC 1.1.1.157, 1.1.1.35), encoded by Dret_0345.
- H(+) + 3-carboxy-cis,cis-muconate(3-) <=> 2-(carboxylatomethyl)-5-oxo-2,5-dihydro-2-furoate(2-) in the intracellular. 2-Carboxy-2,5-dihydro-5-oxofuran-2-acetate lyase (decyclizing) (EC 5.5.1.2), encoded by MetaCyc_GHRJ_2524_MONOMER.
- H(+) + 2-(carboxylatomethyl)-5-oxo-2,5-dihydro-2-furoate(2-) <=> CO(2) + 5-oxo-4,5-dihydro-2-furylacetate in the intracellular. 4-Carboxymuconolactone carboxy-lyase (EC 4.1.1.44), encoded by MetaCyc_GHRJ_1819_MONOMER.
- H2O + 5-oxo-4,5-dihydro-2-furylacetate <=> H(+) + 3-oxoadipate in the intracellular. 4-carboxymethylbut-3-en-4-olide enol-lactonohydrolase (EC 3.1.1.24), encoded by Dret_0111 or MetaCyc_GHRJ_113_MONOMER.
- 2 H(+) + 3-carboxy-cis,cis-muconate(3-) <=> 3,4-dihydroxybenzoate + dioxygen in the intracellular. Protocatechuate:oxygen 3,4-oxidoreductase (decyclizing) (EC 1.13.11.3), no gene assigned.
- H(+) + NADH(2-) + acetyl-CoA(4-) <=> CoA + acetaldehyde + NAD(+) in the intracellular. acetaldehyde:NAD+ oxidoreductase (CoA-acetylating) (EC 1.2.1.10), no gene assigned.

Genes: Dret_0345, Dret_0111, MetaCyc_GHRJ_113_MONOMER, MetaCyc_GHRJ_2524_MONOMER, MetaCyc_GHRJ_1819_MONOMER